# Fatty acid biosynthesis - Pseudomonas sp. MM213
KEGG pathway psmd00061
Organism: Pseudomonas sp. MM213 (Prokaryotes > Bacteria > other Gammaproteobacteria > Pseudomonas)
Genes are placed on KEGG's reference pathway by orthology. The organism may not use every step.
Only part of this genome's gene assignments is listed here.
Class: Metabolism > Lipid metabolism

[Fatty acid biosynthesis, elongation (module M00083, complete in this genome)]
(1) Acetyl-[acyl-carrier protein] + Malonyl-[acyl-carrier protein] => Acetoacetyl-[acp]. Reaction R04355.
(2) Acetoacetyl-[acp] <=> (3R)-3-Hydroxybutanoyl-[acyl-carrier protein]. Reaction R04533.
(3) (3R)-3-Hydroxybutanoyl-[acyl-carrier protein] <=> But-2-enoyl-[acyl-carrier protein]. (3R)-3-Hydroxybutanoyl-[acyl-carrier protein] <=> But-2-enoyl-[acyl-carrier protein] + H2O (R04428, EC 4.2.1.59). Catalysed by 3-hydroxyacyl-[acyl-carrier protein] dehydratase / trans-2-decenoyl-[acyl-carrier protein] isomerase: fabA (K5R88_13380).
(4) But-2-enoyl-[acyl-carrier protein] <=> Butyryl-[acp]. Butyryl-[acp] + NAD+ <=> But-2-enoyl-[acyl-carrier protein] + NADH + H+ (R04429, EC 1.3.1.9). Catalysed by enoyl-[acyl-carrier protein] reductase I: fabI (K5R88_04440). Alternatively: Butyryl-[acp] + NADP+ <=> But-2-enoyl-[acyl-carrier protein] + NADPH + H+ (R04430, EC 1.3.1.10). Catalysed by enoyl-[acyl-carrier protein] reductase I: fabI.
(5) Butyryl-[acp] + Malonyl-[acyl-carrier protein] => 3-Oxohexanoyl-[acp]. Reaction R04952.
(6) 3-Oxohexanoyl-[acp] <=> (3R)-3-Hydroxyhexanoyl-[acyl-carrier protein]. Reaction R04953.
(7) (3R)-3-Hydroxyhexanoyl-[acyl-carrier protein] <=> trans-Hex-2-enoyl-[acp]. (3R)-3-Hydroxyhexanoyl-[acyl-carrier protein] <=> trans-Hex-2-enoyl-[acp] + H2O (R04954, EC 4.2.1.59). Catalysed by 3-hydroxyacyl-[acyl-carrier protein] dehydratase / trans-2-decenoyl-[acyl-carrier protein] isomerase: fabA.
(8) trans-Hex-2-enoyl-[acp] <=> Hexanoyl-[acp]. Hexanoyl-[acp] + NAD+ <=> trans-Hex-2-enoyl-[acp] + NADH + H+ (R04955, EC 1.3.1.9). Catalysed by enoyl-[acyl-carrier protein] reductase I: fabI. Alternatively: Hexanoyl-[acp] + NADP+ <=> trans-Hex-2-enoyl-[acp] + NADPH + H+ (R04956, EC 1.3.1.10). Catalysed by enoyl-[acyl-carrier protein] reductase I: fabI.
(9) Hexanoyl-[acp] + Malonyl-[acyl-carrier protein] => 3-Oxooctanoyl-[acp]. Reaction R04957.
(10) 3-Oxooctanoyl-[acp] <=> (3R)-3-Hydroxyoctanoyl-[acyl-carrier protein]. Reaction R04536.
(11) (3R)-3-Hydroxyoctanoyl-[acyl-carrier protein] <=> trans-Oct-2-enoyl-[acp]. (3R)-3-Hydroxyoctanoyl-[acyl-carrier protein] <=> trans-Oct-2-enoyl-[acp] + H2O (R04537, EC 4.2.1.59). Catalysed by 3-hydroxyacyl-[acyl-carrier protein] dehydratase / trans-2-decenoyl-[acyl-carrier protein] isomerase: fabA.
(12) trans-Oct-2-enoyl-[acp] <=> Octanoyl-[acp]. Octanoyl-[acp] + NAD+ <=> trans-Oct-2-enoyl-[acp] + NADH + H+ (R04958, EC 1.3.1.9). Catalysed by enoyl-[acyl-carrier protein] reductase I: fabI. Alternatively: Octanoyl-[acp] + NADP+ <=> trans-Oct-2-enoyl-[acp] + NADPH + H+ (R04959, EC 1.3.1.10). Catalysed by enoyl-[acyl-carrier protein] reductase I: fabI.
(13) Octanoyl-[acp] + Malonyl-[acyl-carrier protein] => 3-Oxodecanoyl-[acp]. Reaction R04960.
(14) 3-Oxodecanoyl-[acp] <=> (3R)-3-Hydroxydecanoyl-[acyl-carrier protein]. Reaction R04534.
(15) (3R)-3-Hydroxydecanoyl-[acyl-carrier protein] <=> trans-Dec-2-enoyl-[acp]. (3R)-3-Hydroxydecanoyl-[acyl-carrier protein] <=> trans-Dec-2-enoyl-[acp] + H2O (R04535, EC 4.2.1.59). Catalysed by 3-hydroxyacyl-[acyl-carrier protein] dehydratase / trans-2-decenoyl-[acyl-carrier protein] isomerase: fabA.
(16) trans-Dec-2-enoyl-[acp] <=> Decanoyl-[acp]. Decanoyl-[acp] + NAD+ <=> trans-Dec-2-enoyl-[acp] + NADH + H+ (R04961, EC 1.3.1.9). Catalysed by enoyl-[acyl-carrier protein] reductase I: fabI. Alternatively: Decanoyl-[acp] + NADP+ <=> trans-Dec-2-enoyl-[acp] + NADPH + H+ (R04962, EC 1.3.1.10). Catalysed by enoyl-[acyl-carrier protein] reductase I: fabI.
(17) Decanoyl-[acp] + Malonyl-[acyl-carrier protein] => 3-Oxododecanoyl-[acp]. Reaction R04963.
(18) 3-Oxododecanoyl-[acp] <=> (3R)-3-Hydroxydodecanoyl-[acyl-carrier protein]. Reaction R04964.
(19) (3R)-3-Hydroxydodecanoyl-[acyl-carrier protein] <=> trans-Dodec-2-enoyl-[acp]. (3R)-3-Hydroxydodecanoyl-[acyl-carrier protein] <=> trans-Dodec-2-enoyl-[acp] + H2O (R04965, EC 4.2.1.59). Catalysed by 3-hydroxyacyl-[acyl-carrier protein] dehydratase / trans-2-decenoyl-[acyl-carrier protein] isomerase: fabA.
(20) trans-Dodec-2-enoyl-[acp] <=> Dodecanoyl-[acyl-carrier protein]. Dodecanoyl-[acyl-carrier protein] + NAD+ <=> trans-Dodec-2-enoyl-[acp] + NADH + H+ (R04724, EC 1.3.1.9). Catalysed by enoyl-[acyl-carrier protein] reductase I: fabI. Alternatively: Dodecanoyl-[acyl-carrier protein] + NADP+ <=> trans-Dodec-2-enoyl-[acp] + NADPH + H+ (R04725, EC 1.3.1.10). Catalysed by enoyl-[acyl-carrier protein] reductase I: fabI.
(21) Dodecanoyl-[acyl-carrier protein] + Malonyl-[acyl-carrier protein] => 3-Oxotetradecanoyl-[acp]. Reaction R04726.
(22) 3-Oxotetradecanoyl-[acp] <=> (3R)-3-Hydroxytetradecanoyl-[acyl-carrier protein]. Reaction R04566.
(23) (3R)-3-Hydroxytetradecanoyl-[acyl-carrier protein] <=> trans-Tetradec-2-enoyl-[acp]. (3R)-3-Hydroxytetradecanoyl-[acyl-carrier protein] <=> trans-Tetradec-2-enoyl-[acp] + H2O (R04568, EC 4.2.1.59). Catalysed by 3-hydroxyacyl-[acyl-carrier protein] dehydratase / trans-2-decenoyl-[acyl-carrier protein] isomerase: fabA.
(24) trans-Tetradec-2-enoyl-[acp] <=> Tetradecanoyl-[acp]. Tetradecanoyl-[acp] + NAD+ <=> trans-Tetradec-2-enoyl-[acp] + NADH + H+ (R04966, EC 1.3.1.9). Catalysed by enoyl-[acyl-carrier protein] reductase I: fabI. Alternatively: Tetradecanoyl-[acp] + NADP+ <=> trans-Tetradec-2-enoyl-[acp] + NADPH + H+ (R04967, EC 1.3.1.10). Catalysed by enoyl-[acyl-carrier protein] reductase I: fabI.
(25) Tetradecanoyl-[acp] + Malonyl-[acyl-carrier protein] => 3-Oxohexadecanoyl-[acp]. Reaction R04968.
(26) 3-Oxohexadecanoyl-[acp] <=> (3R)-3-Hydroxypalmitoyl-[acyl-carrier protein]. Reaction R04543.
(27) (3R)-3-Hydroxypalmitoyl-[acyl-carrier protein] <=> trans-Hexadec-2-enoyl-[acp]. (3R)-3-Hydroxypalmitoyl-[acyl-carrier protein] <=> trans-Hexadec-2-enoyl-[acp] + H2O (R04544, EC 4.2.1.59). Catalysed by 3-hydroxyacyl-[acyl-carrier protein] dehydratase / trans-2-decenoyl-[acyl-carrier protein] isomerase: fabA.
(28) trans-Hexadec-2-enoyl-[acp] <=> Hexadecanoyl-[acp]. Hexadecanoyl-[acp] + NAD+ <=> trans-Hexadec-2-enoyl-[acp] + NADH + H+ (R04969, EC 1.3.1.9). Catalysed by enoyl-[acyl-carrier protein] reductase I: fabI. Alternatively: Hexadecanoyl-[acp] + NADP+ <=> trans-Hexadec-2-enoyl-[acp] + NADPH + H+ (R04970, EC 1.3.1.10). Catalysed by enoyl-[acyl-carrier protein] reductase I: fabI.

[Further reactions]
  Acetyl-CoA <=> Malonyl-CoA. ATP + Acetyl-CoA + HCO3- <=> ADP + Orthophosphate + Malonyl-CoA (R00742, EC 6.4.1.2). Catalysed by acetyl-CoA carboxylase, biotin carboxylase subunit: accC (K5R88_24255); acetyl-CoA carboxylase carboxyl transferase subunit beta: accD (K5R88_00515); acetyl-CoA carboxylase biotin carboxyl carrier protein: accB (K5R88_24260).
  Hexadecanoic acid => Palmitoyl-CoA. ATP + Hexadecanoic acid + CoA <=> AMP + Palmitoyl-CoA + Diphosphate (R01280, EC 6.2.1.3). Catalysed by long-chain-fatty-acid---CoA ligase: fadD1 (K5R88_14050), fadD2 (K5R88_14055).
  (3R)-3-Hydroxyacyl-[acyl-carrier protein] <=> trans-2,3-Dehydroacyl-[acyl-carrier protein]. (3R)-3-Hydroxyacyl-[acyl-carrier protein] <=> trans-2,3-Dehydroacyl-[acyl-carrier protein] + H2O (R10208, EC 4.2.1.59). Catalysed by 3-hydroxyacyl-[acyl-carrier protein] dehydratase / trans-2-decenoyl-[acyl-carrier protein] isomerase: fabA.
  trans-2,3-Dehydroacyl-[acyl-carrier protein] <=> Acyl-[acyl-carrier protein]. Acyl-[acyl-carrier protein] + NAD+ <=> trans-2,3-Dehydroacyl-[acyl-carrier protein] + NADH + H+ (R01403, EC 1.3.1.9). Catalysed by enoyl-[acyl-carrier protein] reductase I: fabI.
  trans-2,3-Dehydroacyl-[acyl-carrier protein] <=> Acyl-[acyl-carrier protein]. Acyl-[acyl-carrier protein] + NADP+ <=> trans-2,3-Dehydroacyl-[acyl-carrier protein] + NADPH + H+ (R01404, EC 1.3.1.10). Catalysed by enoyl-[acyl-carrier protein] reductase I: fabI.
  (2E)-Octadecenoyl-[acp] <=> Octadecanoyl-[acyl-carrier protein]. (2E)-Octadecenoyl-[acp] + NADH + H+ <=> Octadecanoyl-[acyl-carrier protein] + NAD+ (R07765, EC 1.3.1.9). Catalysed by enoyl-[acyl-carrier protein] reductase I: fabI.
  trans-Dec-2-enoyl-[acp] <=> cis-Dec-3-enoyl-[acp] (R07639, EC 5.3.3.14). Catalysed by 3-hydroxyacyl-[acyl-carrier protein] dehydratase / trans-2-decenoyl-[acyl-carrier protein] isomerase: fabA.
  Long-chain fatty acid => Long-chain acyl-CoA. ATP + Long-chain fatty acid + CoA <=> AMP + Diphosphate + Long-chain acyl-CoA (R00390, EC 6.2.1.3). Catalysed by long-chain-fatty-acid---CoA ligase: fadD1, fadD2.

[Modules complete in this genome]
  beta-Oxidation, acyl-CoA synthesis (M00086)
  Fatty acid biosynthesis, elongation (M00083)
